Purine catabolism in Klebsiella pneumoniae subsp pneumoniae ST512 K30BO
Subsystem of AGORA2 Klebsiella pneumoniae subsp pneumoniae ST512 K30BO, a genome-scale metabolic model of Klebsiella pneumoniae subsp pneumoniae ST512 K30BO, version 2.01. It holds 15 reactions and 22 genes.
Reactions are grouped by the subsystem they have in other AGORA2 strains.

1. 5aizc decarboxylase, EC 4.1.1.21
   5-amino-1-(5-phospho-D-ribosyl)imidazole-4-carboxylate + H+ → 5-amino-1-(5-phospho-D-ribosyl)imidazole + CO2  (cytoplasm)
   Genes: (BN18_RS08370 and BN18_RS08375) or BN18_RS08375 or BN18_RS08370

2. 5-Hydroxyisourate amidohydrolase
   5-Hydroxyisourate + H2O ⇌ 5-Hydroxy-2-oxo-4-ureido-2,5-dihydro-1H-imidazole-5-carboxylate + H+  (cytoplasm)
   Genes: BN18_RS18900 or WP_004152268.1 or WP_002898996.1

3. Adenosine Deaminase, EC 3.5.4.4
   Adenosine + H2O + H+ → Inosine + Ammonium  (cytoplasm)
   Genes: WP_004151209.1 or BN18_RS06035

4. Purine-Nucleoside Phosphorylase (Inosine), EC 2.4.2.1, 2.4.2.15
   Inosine + phosphate ⇌ Hypoxanthine + alpha-D-Ribose 1-phosphate  (cytoplasm)
   Genes: BN18_RS01980 or WP_002887789.1

5. Purine-Nucleoside Phosphorylase (Deoxyinosine), EC 2.4.2.1, 2.4.2.4
   Deoxyinosine + phosphate ⇌ 2-Deoxy-D-ribose 1-phosphate + Hypoxanthine  (cytoplasm)
   Genes: BN18_RS01980 or WP_002887789.1

6. Purine-Nucleoside Phosphorylase (Deoxyadenosine), EC 2.4.2.1
   2-deoxyadenosine + phosphate ⇌ 2-Deoxy-D-ribose 1-phosphate + Adenine  (cytoplasm)
   Genes: BN18_RS01980 or WP_002887789.1

7. Purine-Nucleoside Phosphorylase (Deoxyguanosine), EC 2.4.2.1, 2.4.2.4
   Deoxyguanosine + phosphate ⇌ 2-Deoxy-D-ribose 1-phosphate + Guanine  (cytoplasm)
   Genes: BN18_RS01980 or WP_002887789.1

8. Guanine Deaminase, EC 3.5.4.3
   Guanine + H2O + H+ → Ammonium + Xanthine  (cytoplasm)
   Genes: WP_002905525.1 or BN18_RS23710 or BN18_RS06035 or WP_004151209.1

9. Xanthine phosphoribosyltransferase, reversible, EC 2.4.2.22, 2.4.2.8
   Diphosphate + Xanthosine 5-phosphate ⇌ 5-Phospho-alpha-D-ribose 1-diphosphate + Xanthine  (cytoplasm)
   Genes: BN18_RS09190 or BN18_RS06830 or WP_002889733.1

10. Purine-Nucleoside Phosphorylase (Guanosine), EC 2.4.2.1, 2.4.2.15
   Guanosine + phosphate ⇌ Guanine + alpha-D-Ribose 1-phosphate  (cytoplasm)
   Genes: BN18_RS01980 or WP_002887789.1

11. Purine nucleoside:orthophosphate ribosyltransferase
   Nebularine + phosphate ⇌ Purine + alpha-D-Ribose 1-phosphate  (cytoplasm)
   Genes: WP_002887789.1

12. adenosine hydrolase, EC 3.2.2.8
   Adenosine + H2O → Adenine + D-ribose  (cytoplasm)
   Genes: BN18_RS01780 or BN18_RS06275 or BN18_RS08790 or WP_004151492.1

13. allantoinase, EC 3.5.2.5
   Allantoin + H2O → allantoate + H+  (cytoplasm)
   Genes: WP_002905520.1

14. Allantoate amidinohydrolase, EC 3.5.3.4
   allantoate + H2O ⇌ (-)-Ureidoglycolate + Urea  (cytoplasm)
   Genes: WP_004217540.1

15. 5-Nucleotidase (IMP), EC 3.1.3.5, 3.1.3.99
   H2O + IMP → Inosine + phosphate  (cytoplasm)
   Genes: BN18_RS02910 or BN18_RS23260

Genes: BN18_RS08370, BN18_RS08375, BN18_RS18900, WP_004152268.1, WP_002898996.1, WP_004151209.1, BN18_RS06035, BN18_RS01780, BN18_RS06275, BN18_RS08790, WP_004151492.1, WP_004217540.1, WP_002905520.1, WP_002905525.1, BN18_RS23710, BN18_RS02910, BN18_RS23260, WP_002887789.1, BN18_RS01980, BN18_RS09190, BN18_RS06830, WP_002889733.1